Organism: Bacteroides pyogenes DSM 20611 = JCM 6294
Category: Metabolite Pathway / Metabolic
Propagated by homology from SMP0001059

Description:
Phospholipids are membrane components in E. coli. The major phospholipids of E. coli are phosphatidylethanolamine, phosphatidylglycerol, and cardiolipin. All phospholipids contain sn-glycerol-3-phosphate esterified with fatty acids at the sn-1 and sn-2 positions. The reaction starts from a glycerone phosphate (dihydroxyacetone phosphate) produced in glycolysis. The glycerone phosphate is transformed into an sn-glycerol 3-phosphate (glycerol 3 phosphate) by NADPH-driven glycerol-3-phosphate dehydrogenase. sn-Glycerol 3-phosphate is transformed to a 1-acyl-sn-glycerol 3-phosphate (lysophosphatidic acid). This can be achieved by an sn-glycerol-3-phosphate acyltransferase that interacts either with a long-chain acyl-CoA or with an acyl-[acp]. The 1-acyl-sn-glycerol 3-phosphate is transformed into a 1,2-diacyl-sn-glycerol 3-phosphate (phosphatidic acid) through a 1-acylglycerol-3-phosphate O-acyltransferase. This compound is then converted into a CPD-diacylglycerol through a CTP phosphatidate cytididyltransferase. CPD-diacylglycerol can be transformed either into an L-1-phosphatidylserine or an L-1-phosphatidylglycerol-phosphate through a phosphatidylserine synthase or a phosphatidylglycerophosphate synthase, respectively. The L-1-phosphatidylserine transforms into L-1-phosphatidylethanolamine through a phosphatidylserine decarboxylase. On the other hand, L-1-phosphatidylglycerol-phosphate gets transformed into an L-1-phosphatidyl-glycerol through a phosphatidylglycerophosphatase. These 2 products combine to produce a cardiolipin and an ethanolamine. The L-1 phosphatidyl-glycerol can also interact with cardiolipin synthase resulting in a glycerol and a cardiolipin.

Reactions among these elements:
1. PG(19:0cycw7/14:0) + PG(14:0/16:1(9Z)) => Glycerol + CL(14:0/16:1(9Z)/19:0cycw7/14:0); enzyme: cardiolipin synthase
2. LysoPA(14:0/0:0) + Palmitoleyl-CoA => Coenzyme A + PA(14:0/16:1(9Z)); enzyme: 1-Acyl-sn-glycerol-3-phosphate acyltransferase
3. PA(14:0/16:1(9Z)) + Hydrogen Ion + Cytidine triphosphate => Pyrophosphate + CDP-DG(14:0/16:1(9Z)); enzyme: Phosphatidate cytidylyltransferase

Proteins:
Glycerol-3-phosphate dehydrogenase; 1-acyl-sn-glycerol-3-phosphate acyltransferase; Phosphatidate cytidylyltransferase; Cardiolipin synthase; Uncharacterized protein; Phosphatidylglycerophosphatase A; Pyruvate dehydrogenase

Genes in the diagram:
JCM6294_1652, JCM6294_1973, JCM6294_201, JCM6294_2062, JCM6294_2426, JCM6294_1084, JCM6294_2904, JCM6294_2632, JCM6294_665, JCM6294_3600

Metabolites:
acyl-[acp] ; a holo-[acyl-carrier protein]; Carbon dioxide; CDP-DG(14:0/16:1(9Z)); CDP-DG(19:0cycw7/14:0); CL(14:0/16:1(9Z)/19:0cycw7/14:0); Coenzyme A; Cytidine monophosphate; Cytidine triphosphate; Dihydroxyacetone phosphate; Ethanolamine; Glycerol; Glycerol 3-phosphate; Hydrogen Ion; L-Serine; LysoPA(14:0/0:0); NADP; NADPH; PA(14:0/16:1(9Z)); Palmitoleyl-CoA; PE(14:0/16:1(9Z)); PG(14:0/16:1(9Z)); PG(19:0cycw7/14:0); PGP(19:0cycw7/14:0); Phosphate; Protein; PS(14:0/16:1(9Z)); Pyrophosphate; Tetradecanoyl-CoA ; Water

Pathway: Phospholipid Biosynthesis CL(14:0/16:1(9Z)/19:0cycw7/14:0) (SMP0585131)